Lysine metabolism in an organism or community that the file does not name
Subsystem of lane122s000601_bin.1.o (franciscozorrilla/soil_auxo), a genome-scale metabolic model of an organism or community that the file does not name. It holds 5 reactions and 3 genes.
The model file names no subsystems; reactions are grouped by the subsystem or pathway that their identifiers have in BiGG, VMH, KEGG or MetaCyc, so a group may be only a fragment of its pathway.

reaction | equation | compartment | EC | gene rule | PMID
APTNAT: 5-aminopentanoate:2-oxoglutarate aminotransferase | 5-Aminopentanoate + 2-Oxoglutarate <=> L-Glutamate + 5-Oxopentanoate | cytosol | 2.6.1.48 | k141_564015_flag_1_multi_5_0000_len_3503_3 | -
OXPTNDH: Glutarate-semialdehyde:NAD+ oxidoreductase | H2O + NAD+ + 5-Oxopentanoate <=> Glutarate + 2 H+ + NADH | cytosol | 1.2.1.20 | k141_229039_flag_1_multi_3_0000_len_2404_2 | -
GLCOAS: Glutaryl-CoA synthetase | ATP + CoA + Glutarate => ADP + Glutaryl-CoA mitochondria + Phosphate | cytosol | 6.2.1.6 | k141_240117_flag_1_multi_5_0000_len_2482_2 | -
DLYSOXGAT: D Lysine2 oxoglutarate aminotransferase | 2-Oxoglutarate + D-Lysine <=> 6-Amino-2-oxohexanoate + D-Glutamate | cytosol | - | - | -
DLYSPYRAT: D Lysinepyruvate aminotransferase | D-Lysine + Pyruvate <=> 6-Amino-2-oxohexanoate + D-Alanine | cytosol | - | - | -